Path2Models BMID000000141561: Reactions with no subsystem (part 1 of 4)
Organism: Lactobacillus reuteri (strain ATCC 55730 / SD2112)
610 reactions and 543 genes.

reaction | equation | compartment | EC | gene rule | PMID
MNXR1171_i: citrate oxaloacetate-lyase (forming acetate from the pro-S carboxymethyl group of citrate) | citrate <-> acetate + oxaloacetate | intracellular | 4.1.3.6 | HMPREF0538_20648 or HMPREF0538_20649 or HMPREF0538_20650 or MetaCyc_GH1M_686_MONOMER or MetaCyc_GH1M_687_MONOMER or MetaCyc_GH1M_688_MONOMER | -
MNXR15807_i: O3-acetyl-L-serine:thiosulfate 2-amino-2-carboxyethyltransferase (reducing, L-cysteine-forming) | H(+) + thioredoxin + trioxidosulfanidosulfate(1-) + O-acetyl-L-serine zwitterion <-> thioredoxin disulfide + acetate + L-cysteine zwitterion + HSO(3)(-) | intracellular | 2.5.1.47, 2.5.1.49, 4.2.99.8 | HMPREF0538_20688 or HMPREF0538_20981 | -
MNXR20224_i | acetate + ATP + a [citrate-lyase] (thiol form) <-> diphosphate(3-) + AMP + a [citrate-lyase] (acetyl form) | intracellular | 6.2.1.22 | MetaCyc_GH1M_689_MONOMER | -
MNXR20228_i | oxaloacetate + a [citrate-lyase] (acetyl form) <-> a [citrate-lyase] (citryl form) | intracellular | 4.1.3.34 | MetaCyc_GH1M_686_MONOMER or MetaCyc_GH1M_687_MONOMER or MetaCyc_GH1M_688_MONOMER | -
MNXR20229_i | citrate + a [citrate-lyase] (acetyl form) <-> a [citrate-lyase] (citryl form) + acetate | intracellular | 2.8.3.10 | MetaCyc_GH1M_686_MONOMER or MetaCyc_GH1M_687_MONOMER or MetaCyc_GH1M_688_MONOMER | -
MNXR15376_i: O3-Acetyl-L-serine acetate-lyase (adding hydrogen sulfide) | 2 H(+) + acetate + L-selenocysteine zwitterion <-> H(+) + O-acetyl-L-serine zwitterion + hydrogen selenide | intracellular | 2.5.1.47 | MetaCyc_GH1M_728_MONOMER or MetaCyc_GH1M_1024_MONOMER | -
MNXR20754_i | H(+) + phenylmercury acetate <-> Hg(2+) + benzene + acetate | intracellular | 4.99.1.2 | - | -
MNXR20227_i | 6 H2O + a [citrate-lyase] (acetyl form) <-> 6 acetate + a [citrate-lyase] (thiol form) | intracellular | 3.1.2.16 | - | -
MNXR19391_i | S-acetylphosphopantotheine(2-) + a [citrate-lyase] (thiol form) <-> D-pantetheine 4'-phosphate + a [citrate-lyase] (acetyl form) | intracellular | 2.3.1.49 | - | -
MNXR32316_i | H(+) + S-adenosyl-L-homocysteine + acetate + precorrin-6A <-> precorrin-5(8-) + S-adenosyl-L-methionine + H2O | intracellular | 2.1.1.152 | MetaCyc_GH1M_946_MONOMER | -
RXN-13824 | precorrin-6B + S-adenosyl-L-methionine <-> precorrin-7: C44H52N4O14 + S-adenosyl-L-homocysteine + CO(2) + 3 H(+) | intracellular | - | MetaCyc_GH1M_948_MONOMER | -
MNXR37817_i | S-adenosyl-L-homocysteine + cobalt-precorrin-5A <-> S-adenosyl-L-methionine + cobalt-precorrin-4 | intracellular | 2.1.1.133 | MetaCyc_GH1M_946_MONOMER | -
MNXR37816_i | H(+) + S-adenosyl-L-methionine + cobalt-precorrin-3 <-> S-adenosyl-L-homocysteine + cobalt-precorrin-4 | intracellular | 2.1.1.131 | MetaCyc_GH1M_944_MONOMER | -
MNXR9219_i | 2 H(+) + S-adenosyl-L-methionine + cobalt-precorrin-7 <-> CO(2) + S-adenosyl-L-homocysteine + cobalt-precorrin-8x | intracellular | 2.1.1.196 | MetaCyc_GH1M_948_MONOMER | -
MNXR37818_i | cobalt-precorrin-8x <-> cobyrinate | intracellular | - | MetaCyc_GH1M_950_MONOMER | -
MNXR63614_i | 2 H2O + 2 ATP + 2 L-glutamine zwitterion + cobyrinate <-> 3 H(+) + 2 ADP + 2 L-glutamate + 2 phosphate + cob(II)yrinic acid a,c diamide(4-) | intracellular | 6.3.5.11 | MetaCyc_GH1M_952_MONOMER | -
MNXR62101_i | 3 H(+) + flavin mononucleotide + 2 cob(I)yrinate a,c-diamide <-> FMNH2 + 2 cob(II)yrinic acid a,c diamide(4-) | intracellular | 1.16.8.1 | - | -
MNXR23444_i | H(+) + NADH(2-) + FMNH2 + dioxygen <-> 5,6-dimethylbenzimidazole + D-erythrose 4-phosphate(2-) + unknown + NAD(+) | intracellular | 1.14.99.40 | - | -
MNXR4132_i: pyruvate:NAD+ 2-oxidoreductase (CoA-acetylating) | CoA + pyruvate + NAD(+) <-> NADH(2-) + CO(2) + acetyl-CoA(4-) | intracellular | 1.2.1.-, 1.2.1.51, 1.2.4.1, 1.8.1.4, 2.3.1.12 | HMPREF0538_21874 or HMPREF0538_21875 or HMPREF0538_21876 or HMPREF0538_21877 or MetaCyc_GH1M_1984_MONOMER | -
MNXR48676_i: Acetyl-CoA:carbon-dioxide ligase (ADP-forming) | acetyl-CoA(4-) + Carboxybiotin-carboxyl-carrier protein <-> malonyl-CoA(5-) + Holo-[carboxylase] | intracellular | 6.4.1.2 | HMPREF0538_20003 or HMPREF0538_20004 or HMPREF0538_20005 or HMPREF0538_20007 | -
MNXR48675_i: biotin-carboxyl-carrier-protein:carbon-dioxide ligase (ADP-forming) | ATP + bicarbonate + Holo-[carboxylase] <-> Carboxybiotin-carboxyl-carrier protein + ADP + phosphate | intracellular | 6.3.4.14 | HMPREF0538_20005 or HMPREF0538_20003 or HMPREF0538_20004 or HMPREF0538_20007 | -
MNXR19372_i | CoA + a ribosomal protein-N-acetyl-L-alanine <-> acetyl-CoA(4-) + a ribosomal protein-L-alanine | intracellular | 2.3.1.128 | MetaCyc_GH1M_1618_MONOMER | -
MNXR61851_i | CoA + acetoacetyl-CoA <-> 2 acetyl-CoA(4-) | intracellular | 2.3.1.9 | MetaCyc_GH1M_1243_MONOMER | -
MNXR62028_i | CoA + 2-methylacetoacetyl-CoA(4-) <-> acetyl-CoA(4-) + propanoyl-CoA | intracellular | 2.3.1.9 | MetaCyc_GH1M_1243_MONOMER | -
MNXR62625_i | CoA + β-ketovaleryl-CoA <-> acetyl-CoA(4-) + propanoyl-CoA | intracellular | 2.3.1.9 | MetaCyc_GH1M_1243_MONOMER | -
MNXR62082_i | phosphate + propanoyl-CoA <-> CoA + propanoyl phosphate | intracellular | 2.3.1.- | MetaCyc_GH1M_969_MONOMER | -
MNXR62675_i | H(+) + NADH(2-) + propanoyl-CoA <-> CoA + NAD(+) + propanal | intracellular | 1.2.1.- | MetaCyc_GH1M_964_MONOMER | -
MNXR595_i: 2-Oxoglutarate dehydrogenase complex | CoA + 2-oxoglutarate + NAD(+) <-> NADH(2-) + CO(2) + succinyl-CoA(5-) | intracellular | 1.2.1.52, 1.2.4.2, 1.8.1.4, 2.3.1.61 | HMPREF0538_21877 | -
MNXR48458_i: 2-oxoglutarate:[dihydrolipoyllysine-residue succinyltransferase]-lipoyllysine 2-oxidoreductase (decarboxylating, acceptor-succinylating) | 2 H(+) + 2-oxoglutarate + Enzyme N6-(lipoyl)lysine <-> CO(2) + [Dihydrolipoyllysine-residue succinyltransferase] S-succinyldihydrolipoyllysine | intracellular | 1.2.4.2 | HMPREF0538_21877 | -
MNXR63219_i | H(+) + a 2(R)-hydroperoxy fatty acid <-> CO(2) + H2O + fatty aldehyde | intracellular | - | - | -
MNXR64144_i | H2O + fatty aldehyde + NAD(+) <-> 2 H(+) + NADH(2-) + a 2,3,4-saturated fatty acid | intracellular | 1.2.1.- | MetaCyc_GH1M_964_MONOMER | -
MNXR23953_i | H(+) + NADH(2-) + a trans tetradec-2-enoyl-[acp] <-> a myristoyl-[acp] + NAD(+) | intracellular | 1.3.1.9 | MetaCyc_GH1M_6_MONOMER | -
MNXR37325_i | H2O + a myristoyl-[acp] <-> myristate + holo-[acyl-carrier protein] | intracellular | 3.1.2.14 | MetaCyc_GH1M_1612_MONOMER | -
MNXR37887_i | H2O + a palmitoyl-[acp] <-> H(+) + palmitate + holo-[acyl-carrier protein] | intracellular | 3.1.2.14 | MetaCyc_GH1M_1612_MONOMER | -
MNXR36854_i | H2O + an oleoyl-[acp] <-> oleate + holo-[acyl-carrier protein] | intracellular | 3.1.2.14 | MetaCyc_GH1M_1612_MONOMER | -
MNXR37890_i | H(+) + cis-vaccenate + holo-[acyl-carrier protein] <-> a cis-vaccenoyl-[acp] + H2O | intracellular | 3.1.2.14 | MetaCyc_GH1M_1612_MONOMER | -
MNXR23894_i | H(+) + a cis-vaccen-2-enoyl-[acp] + NADPH <-> a cis-vaccenoyl-[acp] + NADP(+) | intracellular | - | - | -
MNXR1262_i | H(+) + cobalt-precorrin-6A + NADPH <-> cobalt-precorrin-6B + NADP(+) | intracellular | - | MetaCyc_GH1M_943_MONOMER | -
MNXR17541_i | H(+) + S-adenosyl-L-homocysteine + cobalt-precorrin-7 <-> S-adenosyl-L-methionine + cobalt-precorrin-6B | intracellular | 2.1.1.- | MetaCyc_GH1M_948_MONOMER | -
MNXR9218_i | 2 H(+) + S-adenosyl-L-homocysteine + cobalt-precorrin-6A <-> S-adenosyl-L-methionine + cobalt-precorrin-5B | intracellular | 2.1.1.195 | MetaCyc_GH1M_949_MONOMER | -
MNXR9226_i | H2O + cobalt-precorrin-5A <-> H(+) + cobalt-precorrin-5B + acetaldehyde | intracellular | 3.7.1.12 | MetaCyc_GH1M_945_MONOMER | -
MNXR8202_i: fluoroacetaldehyde:L-threonine aldehydetransferase | 4-fluoro-L-threonine zwitterion + acetaldehyde <-> L-threonine zwitterion + fluoroacetaldehyde | intracellular | 2.2.1.8 | - | -
MNXR8037_i: fluoroacetaldehyde:NAD+ oxidoreductase | H2O + fluoroacetaldehyde + NAD(+) <-> 2 H(+) + NADH(2-) + fluoroacetate | intracellular | 1.2.1.69 | - | -
MNXR23934_i | H(+) + NADH(2-) + a trans-octadec-2-enoyl-[acp] <-> a stearoyl-[acp] + NAD(+) | intracellular | 1.3.1.9 | MetaCyc_GH1M_6_MONOMER | -
MNXR63775_i | H2O + a stearoyl-[acp] <-> H(+) + stearate + holo-[acyl-carrier protein] | intracellular | 3.1.2.14 | MetaCyc_GH1M_1612_MONOMER | -
MNXR63417_i | H2O + acyl-[acyl-carrier protein] <-> fatty acid anion + holo-[acyl-carrier protein] | intracellular | 3.1.2.14 | MetaCyc_GH1M_1612_MONOMER | -
MNXR6741_i: Acyl phosphate phosphohydrolase | H(+) + fatty acid anion + phosphate <-> acyl monophosphate + H2O | intracellular | 3.6.1.7 | MetaCyc_GH1M_247_MONOMER | -
MNXR37894_i | 1-acyl-sn-glycerol 3-phosphate + phosphate <-> acyl monophosphate + sn-glycerol 3-phosphate(2-) | intracellular | 2.3.1.- | MetaCyc_GH1M_2147_MONOMER | -
MNXR63780_i | phosphate + acyl-[acyl-carrier protein] <-> acyl monophosphate + holo-[acyl-carrier protein] | intracellular | - | - | -
MNXR37889_i | petroselinate + holo-[acyl-carrier protein] <-> a petroselinoyl-[acp] + H2O | intracellular | 3.1.2.14 | - | -
MNXR62724_i | H2O + a dihomo γ linolenoyl [acp] <-> H(+) + all-cis-icosa-8,11,14-trienoate + holo-[acyl-carrier protein] | intracellular | 3.1.2.14 | MetaCyc_GH1M_1612_MONOMER | -
MNXR37888_i | H2O + a palmitoleoyl-[acp] <-> H(+) + holo-[acyl-carrier protein] + palmitoleate | intracellular | 3.1.2.14 | MetaCyc_GH1M_1612_MONOMER | -
MNXR62745_i | H2O + a docosapentaenoyl [acp] <-> all-cis-7,10,13,16,19-docosapentaenoate + holo-[acyl-carrier protein] | intracellular | 3.1.2.14 | MetaCyc_GH1M_1612_MONOMER | -
MNXR63931_i | a 1,2-diacylglycerol-3-phosphate + holo-[acyl-carrier protein] <-> 1-acyl-sn-glycerol 3-phosphate + a 2,3,4-saturated fatty acyl-[acp] | intracellular | 2.3.1.51 | MetaCyc_GH1M_2043_MONOMER | -
MNXR61131_i: acyl-ACP:1-acyl-sn-glycerol-3-phosphate 2-O-acyltransferase | a 1,2-diacylglycerol-3-phosphate + holo-[acyl-carrier protein] <-> 1-acyl-sn-glycerol 3-phosphate + acyl-[acyl-carrier protein] | intracellular | 2.3.1.51 | MetaCyc_GH1M_2043_MONOMER | -
MNXR56671_i: acyl-[acyl-carrier-protein]:NAD+ oxidoreductase | H(+) + NADH(2-) + a trans-2-enoyl-[acyl-carrier protein] <-> NAD(+) + acyl-[acyl-carrier protein] | intracellular | 1.3.1.9 | MetaCyc_GH1M_6_MONOMER | -
MNXR61508_i | CO(2) + a 3-oxoacyl-[acp] + holo-[acyl-carrier protein] <-> a malonyl-[acp] + acyl-[acyl-carrier protein] | intracellular | 2.3.1.41 | MetaCyc_GH1M_12_MONOMER or MetaCyc_GH1M_16_MONOMER | -
MNXR62388_i | a 3-oxo-glutaryl-[acp] methyl ester + CoA + CO(2) <-> a malonyl-[acp] + malonyl-CoA methyl ester | intracellular | 2.3.1.180 | - | -
MNXR36778_i | a 3-oxo-cis-vaccenoyl-[acp] + CO(2) + holo-[acyl-carrier protein] <-> a palmitoleoyl-[acp] + a malonyl-[acp] | intracellular | 2.3.1.179 | - | -
MNXR20971_i | H(+) + a trans-Δ3-cis-Δ9-hexadecenoyl-[acp] + NADPH <-> NADP(+) + a palmitoleoyl-[acp] | intracellular | 1.3.1.10 | - | -
MNXR63514_i | 2 H2O + a palmitoleoyl-[acp] + an oxidized electron acceptor <-> AH2 + dioxygen + a palmitoyl-[acp] | intracellular | 1.14.99.- | - | -
MNXR56677_i: succinate:acceptor oxidoreductase | AH2 + fumarate(2-) <-> succinate(2-) + an oxidized electron acceptor | intracellular | 1.3.99.1 | HMPREF0538_20656 or MetaCyc_GH1M_694_MONOMER or MetaCyc_GH1M_1427_MONOMER | -
MNXR62055_i | H2O + 3-demethylubiquinol-8 + an oxidized electron acceptor <-> 5-methoxy-2-methyl-3-octaprenylhydroquinone + AH2 + dioxygen | intracellular | 1.14.-.- | - | -
MNXR36762_i | H(+) + 5-methoxy-2-methyl-3-octaprenylhydroquinone + S-adenosyl-L-homocysteine <-> S-adenosyl-L-methionine + 6-methoxy-2-octaprenylhydroquinone | intracellular | 2.1.1.201 | MetaCyc_GH1M_146_MONOMER | -
MNXR36761_i | H2O + NADP(+) + 6-methoxy-2-octaprenylhydroquinone <-> H(+) + 2-methoxy-6-(all-trans-octaprenyl)phenol + dioxygen + NADPH | intracellular | 1.14.13.- | - | -
MNXR22215_i | 2 Fe(2+) + 2 dioxygen <-> 2 Fe(3+) + 2 superoxide | intracellular | - | - | -
MNXR62621_i | H(+) + Fe(2+) + hydrogen peroxide <-> Fe(3+) + H2O + hydroxyl | intracellular | - | - | -
MNXR62372_i | H(+) + 8-oxo-dGTP <-> dGTP(3-) + hydroxyl | intracellular | - | - | -
MNXR62371_i | H(+) + 8-oxo-GTP <-> GTP + hydroxyl | intracellular | - | - | -
MNXR24366_i | H2O + dGTP(3-) + an oxidized flavodoxin <-> a reduced flavodoxin + GTP | intracellular | - | - | -
MNXR49917_i | S-adenosyl-L-methionine + a reduced flavodoxin + a [formate C acetyltransferase]-glycine <-> a [formate C acetyltransferase]-glycin -2-yl radical + a flavodoxin semiquinone + 5'-deoxyadenosine + L-methionine zwitterion | intracellular | 1.97.1.4 | MetaCyc_GH1M_349_MONOMER or MetaCyc_GH1M_2005_MONOMER | -
MNXR57577_i | 3 H(+) + 5'-deoxyadenosine + formate + L-methionine zwitterion + 4-amino-2-methyl-5-phosphonatomethylpyrimidine(2-) + carbon monoxide <-> S-adenosyl-L-methionine + 5-amino-1-(5-phosphonato-D-ribosyl)imidazol-3-ium | intracellular | 4.1.99.17 | - | -
MNXR37815_i | H(+) + S-adenosyl-L-homocysteine + cobalt-precorrin-3 <-> S-adenosyl-L-methionine + cobalt-precorrin-2 | intracellular | 2.1.1.151 | MetaCyc_GH1M_940_MONOMER | -
MNXR63613_i | 4 H(+) + cobalt-precorrin-2 <-> precorrin-2(7-) + Co(2+) | intracellular | 4.99.1.3 | MetaCyc_GH1M_941_MONOMER | -
MNXR4115_i | H(+) + precorrin-3A(7-) + S-adenosyl-L-homocysteine <-> S-adenosyl-L-methionine + precorrin-2(7-) | intracellular | 2.1.1.130 | MetaCyc_GH1M_940_MONOMER | -
MNXR6043_i | S-adenosyl-L-homocysteine + precorrin-2(7-) <-> S-adenosyl-L-methionine + precorrin-1(8-) | intracellular | 2.1.1.107 | MetaCyc_GH1M_934_MONOMER or MetaCyc_GH1M_942_MONOMER or MetaCyc_GH1M_1035_MONOMER | -
MNXR5475_i: S-adenosyl-L-methionine:uroporphyrinogen-III C-methyltransferase | H(+) + S-adenosyl-L-homocysteine + precorrin-1(8-) <-> S-adenosyl-L-methionine + uroporphyrinogen III(8-) | intracellular | 2.1.1.107 | MetaCyc_GH1M_934_MONOMER or MetaCyc_GH1M_942_MONOMER or MetaCyc_GH1M_1035_MONOMER | -
MNXR36765_i | 2 H(+) + precorrin-4(8-) + S-adenosyl-L-homocysteine <-> S-adenosyl-L-methionine + precorrin-3B | intracellular | 2.1.1.131 | MetaCyc_GH1M_944_MONOMER | -
MNXR37261_i | H2O + NAD(+) + precorrin-3B <-> H(+) + NADH(2-) + precorrin-3A(7-) + dioxygen | intracellular | 1.14.13.83 | - | -
MNXR20330_i | H(+) + NADH(2-) + a trans-2-enoyl-[acyl-carrier protein] <-> a 2,3,4-saturated fatty acyl-[acp] + NAD(+) | intracellular | 1.3.1.9 | MetaCyc_GH1M_6_MONOMER | -
MNXR20331_i | H(+) + a trans-2-enoyl-[acyl-carrier protein] + NADPH <-> NADP(+) + a 2,3,4-saturated fatty acyl-[acp] | intracellular | 1.3.1.10 | - | -
MNXR36837_i | CO(2) + a 3-oxoacyl-[acp] + holo-[acyl-carrier protein] <-> a 2,3,4-saturated fatty acyl-[acp] + a malonyl-[acp] | intracellular | 2.3.1.41 | MetaCyc_GH1M_12_MONOMER or MetaCyc_GH1M_16_MONOMER | -
MNXR37931_i | a cis-Δ3-decenoyl-[acp] + a malonyl-[acp] <-> a 3-oxo-cis-Δ5-dodecenoyl-[acp] + CO(2) + holo-[acyl-carrier protein] | intracellular | - | - | -
MNXR24130_i | H(+) + a 3-oxo-cis-Δ5-dodecenoyl-[acp] + NADPH <-> a 3R-hydroxy cis Δ5-dodecenoyl-[acp] + NADP(+) | intracellular | 1.1.1.100 | MetaCyc_GH1M_13_MONOMER or MetaCyc_GH1M_1081_MONOMER | -
MNXR24131_i | a trans-Δ3-cis-Δ5-dodecenoyl-[acp] + H2O <-> a 3R-hydroxy cis Δ5-dodecenoyl-[acp] | intracellular | 4.2.1.59 | - | -
MNXR32099_i | H(+) + NADPH + precorrin-6A <-> NADP(+) + precorrin-6B | intracellular | 1.3.1.54 | MetaCyc_GH1M_943_MONOMER | -
MNXR22342_i | H(+) + NADPH + 3-[(3aS,4S,7aS)-7a-methyl-1,5-dioxo-octahydro-1H-inden-4-yl]propanoyl-CoA <-> 5-hydroxy-3-[(3aS,4S,5R,7aS)-7a-methyl-1,5-dioxo-octahydro-1H-inden-4-yl]propanoyl-CoA + NADP(+) | intracellular | 1.1.1.145 | - | -
MNXR62680_i | AH2 + (2E)-3-[(3aS,4S,5R,7aS)-5-hydroxy-7a-methyl-1-oxo-octahydro-1H-inden-4-yl]prop-2-enoyl-CoA <-> 5-hydroxy-3-[(3aS,4S,5R,7aS)-7a-methyl-1,5-dioxo-octahydro-1H-inden-4-yl]propanoyl-CoA + an oxidized electron acceptor | intracellular | 1.3.99.- | - | -
MNXR56309_i: NADH:acceptor oxidoreductase | H(+) + NADH(2-) + an oxidized electron acceptor <-> AH2 + NAD(+) | intracellular | 1.6.99.3, 1.6.99.5 | MetaCyc_GH1M_831_MONOMER or MetaCyc_GH1M_1257_MONOMER | -
MNXR61342_i | AH2 + 2 retinal <-> an oxidized electron acceptor + 15,15'-dihydroxy-beta-carotene | intracellular | 1.14.99.36 | MetaCyc_GH1M_632_MONOMER | -
MNXR61340_i | H2O + an oxidized electron acceptor + beta-carotene 15,15' epoxide <-> AH2 + dioxygen + all-trans-beta-carotene | intracellular | 1.14.99.36 | MetaCyc_GH1M_632_MONOMER | -
MNXR56260_i: NADPH:acceptor oxidoreductase | H(+) + NADPH + an oxidized electron acceptor <-> AH2 + NADP(+) | intracellular | 1.6.99.1, 1.6.99.6 | MetaCyc_GH1M_1038_MONOMER | -
MNXR57578_i | 2 H(+) + 2-iminoacetate + 5'-deoxyadenosine + L-methionine zwitterion + 4-methylphenol + an oxidized electron acceptor <-> S-adenosyl-L-methionine + AH2 + L-tyrosine zwitterion | intracellular | 4.1.99.19 | - | -
MNXR63289_i | H(+) + 2-acetyllactate + an oxidized electron acceptor <-> CO(2) + butane-2,3-dione + AH2 | intracellular | - | - | -
MNXR3069_i | D-threo-isocitrate(3-) + NADP(+) <-> CO(2) + 2-oxoglutarate + NADPH | intracellular | 1.1.1.42 | - | -
MNXR61625_i | CoA + 2-oxoglutarate + NAD(+) <-> NADH(2-) + CO(2) + succinyl-CoA | intracellular | - | MetaCyc_GH1M_1984_MONOMER | -
MNXR63852_i | H(+) + a [2-oxoglutarate dehydrogenase E2 protein] N6-dihydrolipoyl-L-lysine + succinyl-CoA <-> CoA + a [2-oxoglutarate dehydrogenase E2 protein] N6-S-succinyldihydrolipoyl-L-lysine | intracellular | 2.3.1.61 | - | -
MNXR19607_i | 2 H(+) + a [2-oxoglutarate dehydrogenase E2 protein] N6-lipoyl-L-lysine + 2-oxoglutarate <-> a [2-oxoglutarate dehydrogenase E2 protein] N6-S-succinyldihydrolipoyl-L-lysine + CO(2) | intracellular | 1.2.4.2 | MetaCyc_GH1M_436_MONOMER | -
MNXR4550_i: pyruvate carboxy-lyase (acetaldehyde-forming) | H(+) + pyruvate <-> CO(2) + acetaldehyde | intracellular | 4.1.1.1, 4.1.1.7, 4.1.1.72, 4.1.1.74, 4.1.1.82 | MetaCyc_GH1M_436_MONOMER | -
MNXR9077_i: acetyl-CoA:acetoin O-acetyltransferase | H(+) + NADH(2-) + acetyl-CoA(4-) + acetaldehyde <-> CoA + acetoin + NAD(+) | intracellular | 2.3.1.190 | MetaCyc_GH1M_588_MONOMER | -
MNXR23949_i | H(+) + NADH(2-) + a trans hex-2-enoyl-[acp] <-> a hexanoyl-[acp] + NAD(+) | intracellular | 1.3.1.9 | - | -
MNXR63793_i | H(+) + a hexanoyl-[acp] + malonyl-CoA <-> CoA + CO(2) + a 3-oxo-octanoyl-[acp] | intracellular | 2.3.1.41 | MetaCyc_GH1M_12_MONOMER or MetaCyc_GH1M_16_MONOMER | -
MNXR23868_i | H(+) + NADPH + a 3-oxo-octanoyl-[acp] <-> a (R)-3-hydroxyoctanoyl-[acp] + NADP(+) | intracellular | 1.1.1.100 | - | -
MNXR20007_i | H2O + a trans oct-2-enoyl-[acp] <-> a (R)-3-hydroxyoctanoyl-[acp] | intracellular | 4.2.1.59 | - | -
MNXR62989_i | H(+) + NADPH + 3-oxo-docosapentaenoyl-CoA <-> NADP(+) + 3-hydroxy-docosapentaenoyl-CoA | intracellular | 1.1.1.100 | MetaCyc_GH1M_13_MONOMER or MetaCyc_GH1M_1081_MONOMER | -
MNXR5632_i | H(+) + oxalatosuccinate(3-) + NADPH <-> D-threo-isocitrate(3-) + NADP(+) | intracellular | 1.1.1.-, 1.1.1.42 | - | -
MNXR444_i | H2O + cis-aconitate(3-) <-> D-threo-isocitrate(3-) | intracellular | 4.2.1.3 | - | -
MNXR21506_i | H(+) + a 3-oxo-glutaryl-[acp] methyl ester + NADPH <-> a 3R-hydroxyglutaryl-[acp] methyl ester + NADP(+) | intracellular | 1.1.1.100 | MetaCyc_GH1M_13_MONOMER or MetaCyc_GH1M_1081_MONOMER | -
MNXR19616_i | H(+) + NADPH + a 3-oxoacyl-[acp] <-> NADP(+) + a (3R)-3-hydroxyacyl-[acyl-carrier protein] | intracellular | 1.1.1.100 | MetaCyc_GH1M_13_MONOMER or MetaCyc_GH1M_1081_MONOMER | -
MNXR19611_i | H2O + a trans-2-enoyl-[acyl-carrier protein] <-> a (3R)-3-hydroxyacyl-[acyl-carrier protein] | intracellular | 4.2.1.59 | - | -
MNXR23888_i | H(+) + a 3-oxo-petroslinoyl-[acp] + NADPH <-> a (R)-3-hydroxypetroselinoyl-[acp] + NADP(+) | intracellular | 1.1.1.100 | - | -
MNXR64039_i | H(+) + a cis-delta13-3-oxo-C32:1-[acp] + NADPH <-> a cis-delta13-3-hydroxyC32:1-[acp] + NADP(+) | intracellular | 1.1.1.100 | - | -
MNXR64051_i | H(+) + a cis-delta15-3-oxo-C34:1-[acp] + NADPH <-> a cis-delta15-3-hydroxyC34:1-[acp] + NADP(+) | intracellular | 1.1.1.100 | - | -
MNXR64059_i | H(+) + a cis,cis-delta19,37-3-oxo-C56:2-[acp] + NADPH <-> a cis,cis-delta19,37-3-hydroxy-C56:2-[acp] + NADP(+) | intracellular | 1.1.1.100 | MetaCyc_GH1M_13_MONOMER or MetaCyc_GH1M_1081_MONOMER | -
MNXR64065_i | H(+) + a cis,cis-delta15,27-3-oxo-C46:2-[acp] + NADPH <-> a cis,cis-delta15,27-3-hydroxyC46:2-[acp] + NADP(+) | intracellular | 1.1.1.100 | MetaCyc_GH1M_13_MONOMER or MetaCyc_GH1M_1081_MONOMER | -
MNXR64073_i | H(+) + a cis,cis-delta9,27-3-oxo-C46:2-[acp] + NADPH <-> a cis,cis-delta9,27-3-hydroxyC46:2-[acp] + NADP(+) | intracellular | 1.1.1.100 | MetaCyc_GH1M_13_MONOMER or MetaCyc_GH1M_1081_MONOMER | -
MNXR64052_i | H(+) + a cis-delta7-3-oxo-C26:1-[acp] + NADPH <-> a cis-delta7-3-hydroxyC26:1-[acp] + NADP(+) | intracellular | 1.1.1.100 | - | -
MNXR23878_i | H(+) + NADPH + a 3-oxo-myristoyl-[acp] <-> NADP(+) + an (3R)-3-hydroxymyristoyl-[acp] | intracellular | 1.1.1.100 | - | -
MNXR23879_i | H2O + a trans tetradec-2-enoyl-[acp] <-> an (3R)-3-hydroxymyristoyl-[acp] | intracellular | 4.2.1.59 | MetaCyc_GH1M_10_MONOMER or MetaCyc_GH1M_18_MONOMER | -
MNXR64011_i | H(+) + a cis,cis-delta13,31-3-oxo-C50:2-[acp] + NADPH <-> a cis,cis-delta13,31-3-hydroxy C50:2-[acp] + NADP(+) | intracellular | 1.1.1.100 | MetaCyc_GH1M_13_MONOMER or MetaCyc_GH1M_1081_MONOMER | -
MNXR24442_i | NADPH + a 3-oxo-behenoyl-[acp] <-> NADP(+) + a (R)-3-hydroxybehenoyl-[acp] | intracellular | 1.1.1.100 | MetaCyc_GH1M_13_MONOMER or MetaCyc_GH1M_1081_MONOMER | -
MNXR64037_i | H(+) + a cis,cis-delta9,21-3-oxo-C40:2-[acp] + NADPH <-> a cis,cis-delta9,21-3-hydroxyC40:2-[acp] + NADP(+) | intracellular | 1.1.1.100 | MetaCyc_GH1M_13_MONOMER or MetaCyc_GH1M_1081_MONOMER | -
MNXR23871_i | H(+) + NADPH + a 3-oxo-decanoyl-[acp] <-> NADP(+) + an (R)-3-hydroxydecanoyl-[acp] | intracellular | 1.1.1.100 | - | -
MNXR20342_i | H2O + a trans-Δ2-decenoyl-[acp] <-> an (R)-3-hydroxydecanoyl-[acp] | intracellular | 4.2.1.59 | - | -
MNXR64025_i | H(+) + a cis,cis-delta17,35-3-oxo-C54:2-[acp] + NADPH <-> a cis,cis-delta17,35-3-hydroxyC54:2-[acp] + NADP(+) | intracellular | 1.1.1.100 | MetaCyc_GH1M_13_MONOMER or MetaCyc_GH1M_1081_MONOMER | -
MNXR64058_i | H(+) + a cis,cis-delta5,17-3-oxo-C36:2-[acp] + NADPH <-> a cis,cis-delta5,17-3-hydroxyC36:2[acp] + NADP(+) | intracellular | 1.1.1.100 | MetaCyc_GH1M_13_MONOMER or MetaCyc_GH1M_1081_MONOMER | -
MNXR23874_i | H(+) + NADPH + a 3-oxo-dodecanoyl-[acp] <-> a (R)-3-hydroxydodecanoyl-[acp] + NADP(+) | intracellular | 1.1.1.100 | - | -
MNXR23875_i | H2O + a trans dodec-2-enoyl-[acp] <-> a (R)-3-hydroxydodecanoyl-[acp] | intracellular | 4.2.1.59 | - | -
MNXR64075_i | H(+) + a cis,cis-delta11,23-3-oxo-C42:2-[acp] + NADPH <-> a cis,cis-delta11,23-3-hydroxyC42:2-[acp] + NADP(+) | intracellular | 1.1.1.100 | MetaCyc_GH1M_13_MONOMER or MetaCyc_GH1M_1081_MONOMER | -
RXN-14014 | (4S)-4-hydroxy-2,3,4,5-tetrahydro-(2S)-dipicolinate + NADPH + H(+) <-> (S)-2,3,4,5-tetrahydrodipicolinate(2-) + NADP(+) + H2O | intracellular | - | MetaCyc_GH1M_1966_MONOMER | -
MNXR23861_i | H(+) + NADPH + an acetoacetyl-[acp] <-> NADP(+) + a (R)-3-hydroxybutanoyl-[acp] | intracellular | 1.1.1.100 | MetaCyc_GH1M_13_MONOMER or MetaCyc_GH1M_1081_MONOMER | -
MNXR20006_i | H2O + a crotonyl-[acp] <-> a (R)-3-hydroxybutanoyl-[acp] | intracellular | 4.2.1.59 | - | -
MNXR9994_i | H(+) + 3alpha,12alpha-dihydroxy-7-oxo-5beta-cholanate + NADPH <-> 7-epicholate + NADP(+) | intracellular | 1.1.1.201 | - | -
MNXR6898_i: 12beta-hydroxysteroid:NADP+ 12-oxidoreductase | H(+) + 3alpha,7alpha-dihydroxy-12-oxo-5beta-cholanate + NADPH <-> 3alpha,7alpha,12beta-trihydroxy-5beta-cholanate + NADP(+) | intracellular | 1.1.1.238 | - | -
MNXR7088_i: 3alpha,7alpha,12alpha-trihydroxy-5beta-cholanate:NADP+ 12-oxidoreductase | H(+) + 3alpha,7alpha-dihydroxy-12-oxo-5beta-cholanate + NADPH <-> cholate + NADP(+) | intracellular | 1.1.1.176 | - | -
MNXR21502_i | H(+) + NADH(2-) + 3-dehydrocholate <-> cholate + NAD(+) | intracellular | 1.1.1.- | - | -
MNXR6858_i: 3alpha,7alpha,12alpha-Trihydroxy-5beta-cholanate:NAD+ 7-oxidoreductase | H(+) + NADH(2-) + 3alpha,12alpha-dihydroxy-7-oxo-5beta-cholanate <-> cholate + NAD(+) | intracellular | 1.1.1.159 | MetaCyc_GH1M_13_MONOMER | -
MNXR23952_i | H(+) + NADH(2-) + a trans dodec-2-enoyl-[acp] <-> a dodecanoyl-[acp] + NAD(+) | intracellular | 1.3.1.9 | - | -
MNXR37884_i | CO(2) + a 3-oxo-myristoyl-[acp] + holo-[acyl-carrier protein] <-> a dodecanoyl-[acp] + a malonyl-[acp] | intracellular | 2.3.1.41 | - | -
MNXR37790_i | a 3-oxo-petroslinoyl-[acp] + CO(2) + holo-[acyl-carrier protein] <-> a Δ4-hexadecenoyl-[acp] + a malonyl-[acp] | intracellular | - | - | -
MNXR37413_i | a 3-oxo-pimelyl-[acp] methyl ester + CO(2) + holo-[acyl-carrier protein] <-> a glutaryl-[acp] methyl ester + a malonyl-[acp] | intracellular | 2.3.1.41 | MetaCyc_GH1M_12_MONOMER or MetaCyc_GH1M_16_MONOMER | -
MNXR64084_i | a cis-delta15-C34:1-[acp] + a malonyl-[acp] <-> a cis-delta17-3-oxo-C36:1-[acp] + CO(2) + holo-[acyl-carrier protein] | intracellular | 2.3.1.41 | MetaCyc_GH1M_12_MONOMER or MetaCyc_GH1M_16_MONOMER | -
MNXR64086_i | H(+) + a cis-delta17-3-oxo-C36:1-[acp] + NADPH <-> a cis-delta17-3-hydroxyC36:1-[acp] + NADP(+) | intracellular | 1.1.1.100 | - | -
MNXR62733_i | H(+) + NADPH + 3-oxo-eicosatrienoyl-CoA <-> NADP(+) + 3-hydroxy-eicosatrienoyl-CoA | intracellular | 1.1.1.100 | MetaCyc_GH1M_13_MONOMER or MetaCyc_GH1M_1081_MONOMER | -
MNXR23864_i | H(+) + NADPH + a 3-oxo-hexanoyl-[acp] <-> an (R)-3-hydroxyhexanoyl-[acp] + NADP(+) | intracellular | 1.1.1.100 | - | -
MNXR23865_i | H2O + a trans hex-2-enoyl-[acp] <-> an (R)-3-hydroxyhexanoyl-[acp] | intracellular | 4.2.1.59 | - | -
MNXR20969_i | H(+) + a 3-oxo-cis-Δ9-hexadecenoyl-[acp] + NADPH <-> a 3R-hydroxy cis Δ9-hexadecenoyl-[acp] + NADP(+) | intracellular | 1.1.1.100 | - | -
MNXR20970_i | a 3R-hydroxy cis Δ9-hexadecenoyl-[acp] <-> a trans-Δ3-cis-Δ9-hexadecenoyl-[acp] + H2O | intracellular | 4.2.1.59 | - | -
MNXR62742_i | H(+) + NADPH + a 3-oxo-docosapentaenoyl [acp] <-> NADP(+) + 3R-hydroxy-docosapentaenoyl [acp] | intracellular | 1.1.1.100 | - | -
MNXR64056_i | H(+) + a cis,cis-delta7,25-3-oxo-C44:2-[acp] + NADPH <-> a cis,cis-delta7,25-3-hydroxyC44:2-[acp] + NADP(+) | intracellular | 1.1.1.100 | MetaCyc_GH1M_13_MONOMER or MetaCyc_GH1M_1081_MONOMER | -
MNXR64080_i | H(+) + a cis-delta5-3-oxo-C24:1-[acp] + NADPH <-> a cis-delta5-3-hydroxyC24:1-[acp] + NADP(+) | intracellular | 1.1.1.100 | - | -
MNXR23932_i | H(+) + a 3-oxo-stearoyl-[acp] + NADPH <-> a (R)-3-hydroxystearoyl-[acp] + NADP(+) | intracellular | 1.1.1.100 | - | -
MNXR23933_i | a trans-octadec-2-enoyl-[acp] + H2O <-> a (R)-3-hydroxystearoyl-[acp] | intracellular | 4.2.1.59 | - | -
MNXR64017_i | H(+) + a cis,cis-delta15,33-3-oxo-C52:2-[acp] + NADPH <-> a cis,cis-delta15,33-3-hydroxy C52:2-[acp] + NADP(+) | intracellular | 1.1.1.100 | MetaCyc_GH1M_13_MONOMER or MetaCyc_GH1M_1081_MONOMER | -
MNXR64024_i | H(+) + a cis,cis-delta5,23-3-oxo-C42:2-[acp] + NADPH <-> a cis,cis-delta5,23-3-hydroxyC42:2-[acp] + NADP(+) | intracellular | 1.1.1.100 | MetaCyc_GH1M_13_MONOMER or MetaCyc_GH1M_1081_MONOMER | -
MNXR64091_i | H(+) + a cis,cis-delta19,31-3-oxo-C50:2-[acp] + NADPH <-> a cis,cis-delta19,31-3-hydroxyC50:2-[acp] + NADP(+) | intracellular | 1.1.1.100 | MetaCyc_GH1M_13_MONOMER or MetaCyc_GH1M_1081_MONOMER | -
MNXR21510_i | H(+) + a 3-oxo-pimelyl-[acp] methyl ester + NADPH <-> a 3R-hydroxypimelyl-[acp] methyl ester + NADP(+) | intracellular | 1.1.1.100 | - | -
MNXR64040_i | H(+) + a cis,cis-delta7,19-3-oxo-C38:2-[acp] + NADPH <-> a cis,cis-delta7,19-3-hydroxyC38:2-[acp] + NADP(+) | intracellular | 1.1.1.100 | MetaCyc_GH1M_13_MONOMER or MetaCyc_GH1M_1081_MONOMER | -
MNXR64074_i | H(+) + a cis,cis-delta21,39-3-oxo-C58:2-[acp] + NADPH <-> a cis,cis-delta21,39-3-hydroxyC58:2-[acp] + NADP(+) | intracellular | 1.1.1.100 | MetaCyc_GH1M_13_MONOMER or MetaCyc_GH1M_1081_MONOMER | -
MNXR64085_i | H(+) + a cis,cis-delta11,29-3-oxo-C48:2-[acp] + NADPH <-> a cis,cis-delta11,29-3-hydroxy C48:2-[acp] + NADP(+) | intracellular | 1.1.1.100 | MetaCyc_GH1M_13_MONOMER or MetaCyc_GH1M_1081_MONOMER | -
MNXR20965_i | H(+) + a 3-oxo-cis-Δ7-tetradecenoyl-[acp] + NADPH <-> a 3R-hydroxy cis Δ7-tetradecenoyl-[acp] + NADP(+) | intracellular | 1.1.1.100 | MetaCyc_GH1M_13_MONOMER or MetaCyc_GH1M_1081_MONOMER | -
MNXR20966_i | a 3R-hydroxy cis Δ7-tetradecenoyl-[acp] <-> a trans-Δ3-cis-Δ7-tetradecenoyl-[acp] + H2O | intracellular | 4.2.1.59 | - | -
MNXR20967_i | H(+) + a trans-Δ3-cis-Δ7-tetradecenoyl-[acp] + NADPH <-> a cis-Δ7-tetradecenoyl-[acp] + NADP(+) | intracellular | 1.3.1.10 | - | -
MNXR37316_i | a 3-oxo-cis-Δ9-hexadecenoyl-[acp] + CO(2) + holo-[acyl-carrier protein] <-> a cis-Δ7-tetradecenoyl-[acp] + a malonyl-[acp] | intracellular | 2.3.1.41 | - | -
MNXR37315_i | a 3-oxo-cis-Δ7-tetradecenoyl-[acp] + CO(2) + holo-[acyl-carrier protein] <-> a cis-Δ5-dodecenoyl-[acp] + a malonyl-[acp] | intracellular | 2.3.1.41 | MetaCyc_GH1M_12_MONOMER or MetaCyc_GH1M_16_MONOMER | -
MNXR24132_i | H(+) + a trans-Δ3-cis-Δ5-dodecenoyl-[acp] + NADPH <-> a cis-Δ5-dodecenoyl-[acp] + NADP(+) | intracellular | 1.3.1.10 | - | -
MNXR23892_i | H(+) + a 3-oxo-cis-vaccenoyl-[acp] + NADPH <-> a (R)-3-hydroxy-cis-vaccenoyl-[acp] + NADP(+) | intracellular | 1.1.1.100 | - | -
MNXR23893_i | a (R)-3-hydroxy-cis-vaccenoyl-[acp] <-> a cis-vaccen-2-enoyl-[acp] + H2O | intracellular | 4.2.1.59 | - | -
MNXR64031_i | H(+) + a cis,cis-delta13,25-3-oxo-C44:2-[acp] + NADPH <-> a cis,cis-delta13,25-3-hydroxyC44:2-[acp] + NADP(+) | intracellular | 1.1.1.100 | MetaCyc_GH1M_13_MONOMER or MetaCyc_GH1M_1081_MONOMER | -